Peptide metabolism in Pseudomonas aeruginosa PACS2
Subsystem of AGORA2 Pseudomonas aeruginosa PACS2, a genome-scale metabolic model of Pseudomonas aeruginosa PACS2, version 2.01. It holds 20 reactions and 9 genes.
Reactions are grouped by the subsystem they have in other AGORA2 strains.

reaction | equation | compartment | EC | gene rule | PMID
alpha-Amino acid hydrolase | alpha-Amino acid + Water + proton + O2 => 2-Oxocarboxylate + Hydrogen peroxide + Ammonium | cytoplasm | - | WP_003111566.1 | -
alpha-amino acid:NAD+ oxidoreductase (deaminating) | alpha-Amino acid + Water + Nicotinamide adenine dinucleotide <=> 2-Oxocarboxylate + Nicotinamide adenine dinucleotide - reduced + Ammonium | cytoplasm | - | WP_003091859.1 or A0K_RS21280 | -
Hydrolysis of L-alanyl-L-aspartate | L-alanyl-L-aspartate + Water <=> L-alanine + L-aspartate | cytoplasm | 3.4.11.23 | A0K_RS22390 or A0K_RS20765 or WP_003090688.1 or A0K_RS17655 or A0K_RS23335 or A0K_RS19500 | -
Hydrolysis of L-alanyl-L-glutamine | L-alanyl-L-glutamine + Water <=> L-alanine + L-glutamine | cytoplasm | 3.4.11.23 | WP_003090688.1 or A0K_RS17655 or A0K_RS22390 or A0K_RS20765 or A0K_RS23335 or A0K_RS19500 | -
Hydrolysis of L-alanyl-L-glutamate | L-alanyl-L-glutamate + Water <=> L-alanine + L-glutamate | cytoplasm | 3.4.11.23 | A0K_RS17655 or WP_003090688.1 or A0K_RS20765 or A0K_RS22390 or A0K_RS23335 or A0K_RS19500 | -
Hydrolysis of L-alanylglycine | L-alanylglycine + Water <=> L-alanine + Glycine | cytoplasm | 3.4.11.23 | WP_003090688.1 or A0K_RS17655 or A0K_RS22390 or A0K_RS20765 or A0K_RS23335 or A0K_RS19500 | -
Hydrolysis of L-alanyl-L-histidine | L-alanyl-L-histidine + Water <=> L-alanine + L-histidine | cytoplasm | 3.4.11.23 | A0K_RS20765 or A0K_RS22390 or WP_003090688.1 or A0K_RS17655 or A0K_RS23335 or A0K_RS19500 | -
Hydrolysis of L-alanyl-L-leucine | L-alanyl-L-leucine + Water <=> L-alanine + L-leucine | cytoplasm | 3.4.11.23 | A0K_RS17655 or WP_003090688.1 or A0K_RS20765 or A0K_RS22390 or A0K_RS23335 or A0K_RS19500 | -
Hydrolysis of L-alanyl-L-threonine | L-alanyl-L-threonine + Water <=> L-alanine + L-threonine | cytoplasm | 3.4.11.23 | A0K_RS17655 or WP_003090688.1 or A0K_RS22390 or A0K_RS20765 or A0K_RS23335 or A0K_RS19500 | -
Hydrolysis of L-methionyl-L-alanine | Water + L-methionyl-L-alanine <=> L-alanine + L-methionine | cytoplasm | 3.4.11.23 | A0K_RS20765 or A0K_RS22390 or WP_003090688.1 or A0K_RS17655 or A0K_RS23335 or A0K_RS19500 | -
Hydrolysis of Glycyl-L-methionine | Glycyl-L-methionine + Water <=> Glycine + L-methionine | cytoplasm | 3.4.11.23 | A0K_RS20765 or A0K_RS22390 or A0K_RS17655 or WP_003090688.1 or A0K_RS23335 or A0K_RS19500 | -
Hydrolysis of Glycyl-L-asparagine | Glycyl-L-asparagine + Water <=> L-asparagine + Glycine | cytoplasm | 3.4.11.23 | WP_003090688.1 or A0K_RS17655 or A0K_RS20765 or A0K_RS22390 or A0K_RS23335 or A0K_RS19500 | -
Hydrolysis of Glycyl-L-aspartate | Glycyl-L-aspartate + Water <=> L-aspartate + Glycine | cytoplasm | 3.4.11.23 | A0K_RS22390 or A0K_RS20765 or A0K_RS17655 or WP_003090688.1 or A0K_RS23335 or A0K_RS19500 | -
Hydrolysis of Glycyl-L-glutamine | Glycyl-L-glutamine + Water <=> L-glutamine + Glycine | cytoplasm | 3.4.11.23 | WP_003090688.1 or A0K_RS17655 or A0K_RS20765 or A0K_RS22390 or A0K_RS23335 or A0K_RS19500 | -
Hydrolysis of Glycyl-L-glutamate | Glycyl-L-glutamate + Water <=> L-glutamate + Glycine | cytoplasm | 3.4.11.23 | A0K_RS17655 or WP_003090688.1 or A0K_RS22390 or A0K_RS20765 or A0K_RS23335 or A0K_RS19500 | -
Hydrolysis of Glycylleucine | Glycylleucine + Water <=> Glycine + L-leucine | cytoplasm | 3.4.11.2 | A0K_RS17655 or WP_003090688.1 or A0K_RS20765 or A0K_RS22390 or A0K_RS23335 or A0K_RS19500 | -
Hydrolysis of Glycylphenylalanine | Glycylphenylalanine + Water <=> Glycine + L-phenylalanine | cytoplasm | 3.4.11.2 | A0K_RS20765 or A0K_RS22390 or A0K_RS17655 or WP_003090688.1 or A0K_RS23335 or A0K_RS19500 | -
Hydrolysis of Prolylglycine | Glycylproline + Water <=> Glycine + L-proline | cytoplasm | 3.4.13.18 | WP_003090688.1 or A0K_RS17655 or A0K_RS20765 or A0K_RS22390 or A0K_RS23335 or A0K_RS19500 | -
Hydrolysis of Glycyl-L-tyrosine | Glycyl-L-tyrosine + Water <=> Glycine + L-tyrosine | cytoplasm | 3.4.11.23 | A0K_RS17655 or WP_003090688.1 or A0K_RS20765 or A0K_RS22390 or A0K_RS23335 or A0K_RS19500 | -
Gly-Cys aminopeptidase | Gly-Cys + Water => L-cysteine + Glycine | cytoplasm | - | A0K_RS22390 or A0K_RS20765 or WP_003090688.1 or A0K_RS17655 or A0K_RS23335 or A0K_RS19500 | -

Genes: WP_003111566.1, WP_003091859.1, A0K_RS21280, A0K_RS22390, A0K_RS20765, WP_003090688.1, A0K_RS17655, A0K_RS23335, A0K_RS19500